A KEGG organism pathway
Organism: Rhodopseudomonas palustris BisB5 (Prokaryotes > Bacteria > Alphaproteobacteria > Rhodopseudomonas)
Genes are placed on KEGG's reference pathway by orthology. The organism may not use every step.

Reaction sequence 1
Step 1: 5-Phospho-alpha-D-ribose 1-diphosphate + L-Glutamine => 5-Phosphoribosylamine. 5-Phosphoribosylamine + Diphosphate + L-Glutamate <=> L-Glutamine + 5-Phospho-alpha-D-ribose 1-diphosphate + H2O (R01072, EC 2.4.2.14). Catalysed by amidophosphoribosyltransferase: RPD_2997.
Step 2: 5-Phosphoribosylamine => 5'-Phosphoribosylglycinamide. ATP + 5-Phosphoribosylamine + Glycine <=> ADP + Orthophosphate + 5'-Phosphoribosylglycinamide (R04144, EC 6.3.4.13). Catalysed by phosphoribosylamine---glycine ligase: RPD_4104.
Step 3: 5'-Phosphoribosylglycinamide => 5'-Phosphoribosyl-N-formylglycinamide. 10-Formyltetrahydrofolate + 5'-Phosphoribosylglycinamide <=> Tetrahydrofolate + 5'-Phosphoribosyl-N-formylglycinamide (R04325, EC 2.1.2.2). Catalysed by phosphoribosylglycinamide formyltransferase 1: RPD_2956.
Step 4: 5'-Phosphoribosyl-N-formylglycinamide => 2-(Formamido)-N1-(5'-phosphoribosyl)acetamidine. ATP + 5'-Phosphoribosyl-N-formylglycinamide + L-Glutamine + H2O <=> ADP + Orthophosphate + 2-(Formamido)-N1-(5'-phosphoribosyl)acetamidine + L-Glutamate (R04463, EC 6.3.5.3). Catalysed by phosphoribosylformylglycinamidine synthase subunit PurS: RPD_1748; phosphoribosylformylglycinamidine synthase subunit PurQ / glutaminase: RPD_1749; phosphoribosylformylglycinamidine synthase subunit PurL: RPD_1752.
Step 5: 2-(Formamido)-N1-(5'-phosphoribosyl)acetamidine => Aminoimidazole ribotide. ATP + 2-(Formamido)-N1-(5'-phosphoribosyl)acetamidine <=> ADP + Orthophosphate + Aminoimidazole ribotide (R04208, EC 6.3.3.1). Catalysed by phosphoribosylformylglycinamidine cyclo-ligase: RPD_2955.
Step 6: Aminoimidazole ribotide => 5-Carboxyamino-1-(5-phospho-D-ribosyl)imidazole. ATP + Aminoimidazole ribotide + HCO3- <=> ADP + Orthophosphate + 5-Carboxyamino-1-(5-phospho-D-ribosyl)imidazole (R07404, EC 6.3.4.18). Catalysed by 5-(carboxyamino)imidazole ribonucleotide synthase: RPD_1423.
Step 7: 5-Carboxyamino-1-(5-phospho-D-ribosyl)imidazole <=> 1-(5-Phospho-D-ribosyl)-5-amino-4-imidazolecarboxylate (R07405, EC 5.4.99.18). Catalysed by 5-(carboxyamino)imidazole ribonucleotide mutase: RPD_1424.
Step 8: 1-(5-Phospho-D-ribosyl)-5-amino-4-imidazolecarboxylate <=> 1-(5'-Phosphoribosyl)-5-amino-4-(N-succinocarboxamide)-imidazole. ATP + 1-(5-Phospho-D-ribosyl)-5-amino-4-imidazolecarboxylate + L-Aspartate <=> ADP + Orthophosphate + 1-(5'-Phosphoribosyl)-5-amino-4-(N-succinocarboxamide)-imidazole (R04591, EC 6.3.2.6). Catalysed by phosphoribosylaminoimidazole-succinocarboxamide synthase: RPD_0150, RPD_1747.
Step 9: 1-(5'-Phosphoribosyl)-5-amino-4-(N-succinocarboxamide)-imidazole <=> 1-(5'-Phosphoribosyl)-5-amino-4-imidazolecarboxamide. 1-(5'-Phosphoribosyl)-5-amino-4-(N-succinocarboxamide)-imidazole <=> Fumarate + 1-(5'-Phosphoribosyl)-5-amino-4-imidazolecarboxamide (R04559, EC 4.3.2.2). Catalysed by adenylosuccinate lyase: RPD_1769.
Step 10: 1-(5'-Phosphoribosyl)-5-amino-4-imidazolecarboxamide => 1-(5'-Phosphoribosyl)-5-formamido-4-imidazolecarboxamide. 10-Formyltetrahydrofolate + 1-(5'-Phosphoribosyl)-5-amino-4-imidazolecarboxamide <=> Tetrahydrofolate + 1-(5'-Phosphoribosyl)-5-formamido-4-imidazolecarboxamide (R04560, EC 2.1.2.3). Catalysed by phosphoribosylaminoimidazolecarboxamide formyltransferase / IMP cyclohydrolase: RPD_0719.
Step 11: 1-(5'-Phosphoribosyl)-5-formamido-4-imidazolecarboxamide <=> IMP. IMP + H2O <=> 1-(5'-Phosphoribosyl)-5-formamido-4-imidazolecarboxamide (R01127, EC 3.5.4.10). Catalysed by phosphoribosylaminoimidazolecarboxamide formyltransferase / IMP cyclohydrolase: RPD_0719.

Reaction sequence 2 (genes listed for only part of it)
Step 1: AMP => IMP. Reaction R00181. No gene is listed for this step.
Step 2: IMP => Inosine. IMP + H2O <=> Inosine + Orthophosphate (R01126, EC 3.1.3.5). Catalysed by 5'-nucleotidase: RPD_4302; 5'/3'-nucleotidase: RPD_2784.
Step 3: From the substrate of step 1: AMP => Adenosine. AMP + H2O <=> Adenosine + Orthophosphate (R00183, EC 3.1.3.5). Catalysed by 5'-nucleotidase: RPD_4302; 5'/3'-nucleotidase: RPD_2784.
Step 4: Adenosine => Inosine. Adenosine + H2O <=> Inosine + Ammonia (R01560, EC 3.5.4.4). Catalysed by purine-nucleoside/S-methyl-5'-thioadenosine phosphorylase / adenosine deaminase: RPD_3877.
Step 5: Inosine <=> Hypoxanthine. Inosine + Orthophosphate <=> Hypoxanthine + alpha-D-Ribose 1-phosphate (R01863, EC 2.4.2.1). Catalysed by purine-nucleoside/S-methyl-5'-thioadenosine phosphorylase / adenosine deaminase: RPD_3877.
Step 6: Hypoxanthine => Xanthine. Hypoxanthine + NAD+ + H2O <=> Xanthine + NADH + H+ (R01768, EC 1.17.1.4). Catalysed by xanthine dehydrogenase YagR molybdenum-binding subunit: RPD_0914; xanthine dehydrogenase YagS FAD-binding subunit: RPD_0915; xanthine dehydrogenase YagT iron-sulfur-binding subunit: RPD_0916.
Step 7: Xanthine => Urate. Xanthine + NAD+ + H2O <=> Urate + NADH + H+ (R02103, EC 1.17.1.4). Catalysed by xanthine dehydrogenase YagR molybdenum-binding subunit: RPD_0914; xanthine dehydrogenase YagS FAD-binding subunit: RPD_0915; xanthine dehydrogenase YagT iron-sulfur-binding subunit: RPD_0916.

Reaction sequence 3
Step 1: IMP => Xanthosine 5'-phosphate. IMP + NAD+ + H2O <=> Xanthosine 5'-phosphate + NADH + H+ (R01130, EC 1.1.1.205). Catalysed by IMP dehydrogenase: RPD_2264.
Step 2: Xanthosine 5'-phosphate => GMP. ATP + Xanthosine 5'-phosphate + Ammonia <=> AMP + Diphosphate + GMP (R01230, EC 6.3.5.2). Catalysed by GMP synthase (glutamine-hydrolysing): RPD_2269. Alternatively: ATP + Xanthosine 5'-phosphate + L-Glutamine + H2O <=> AMP + Diphosphate + GMP + L-Glutamate (R01231, EC 6.3.5.2). Catalysed by GMP synthase (glutamine-hydrolysing): RPD_2269.
Step 3: GMP <=> GDP. ATP + GMP <=> ADP + GDP (R00332, EC 2.7.4.8). Catalysed by guanylate kinase: RPD_2974.
Step 4: GDP <=> GTP. ATP + GDP <=> ADP + GTP (R00330, EC 2.7.4.6). Catalysed by nucleoside-diphosphate kinase: RPD_2961.

Reaction sequence 4
Step 1: IMP => N6-(1,2-Dicarboxyethyl)-AMP. GTP + IMP + L-Aspartate <=> GDP + Orthophosphate + N6-(1,2-Dicarboxyethyl)-AMP (R01135, EC 6.3.4.4). Catalysed by adenylosuccinate synthase: RPD_3894.
Step 2: N6-(1,2-Dicarboxyethyl)-AMP => AMP. N6-(1,2-Dicarboxyethyl)-AMP <=> Fumarate + AMP (R01083, EC 4.3.2.2). Catalysed by adenylosuccinate lyase: RPD_1769.
Step 3: AMP <=> ADP. ATP + AMP <=> 2 ADP (R00127, EC 2.7.4.3). Catalysed by adenylate kinase: RPD_3163.
Step 4: ADP <=> ATP. ATP + NDP <=> ADP + Nucleoside triphosphate (R00331, EC 2.7.4.6). Catalysed by nucleoside-diphosphate kinase: RPD_2961.

Reaction sequence 5
Step 1: ADP => dADP. dADP + Thioredoxin disulfide + H2O <=> Thioredoxin + ADP (R02017, EC 1.17.4.1). Catalysed by ribonucleoside-diphosphate reductase alpha chain: RPD_2912.
Step 2: dADP <=> dATP. ATP + dADP <=> ADP + dATP (R01137, EC 2.7.4.6). Catalysed by nucleoside-diphosphate kinase: RPD_2961.
Step 3: New starting compound: GDP => dGDP. dGDP + Thioredoxin disulfide + H2O <=> GDP + Thioredoxin (R02019, EC 1.17.4.1). Catalysed by ribonucleoside-diphosphate reductase alpha chain: RPD_2912.
Step 4: dGDP <=> dGTP. ATP + dGDP <=> ADP + dGTP (R01857, EC 2.7.4.6). Catalysed by nucleoside-diphosphate kinase: RPD_2961.
Step 5: New starting compound: CDP => dCDP. dCDP + Thioredoxin disulfide + H2O <=> Thioredoxin + CDP (R02024, EC 1.17.4.1). Catalysed by ribonucleoside-diphosphate reductase alpha chain: RPD_2912.
Step 6: dCDP => dCTP. ATP + dCDP <=> ADP + dCTP (R02326, EC 2.7.4.6). Catalysed by nucleoside-diphosphate kinase: RPD_2961.
Step 7: New starting compound: UDP => dUDP. dUDP + Thioredoxin disulfide + H2O <=> Thioredoxin + UDP (R02018, EC 1.17.4.1). Catalysed by ribonucleoside-diphosphate reductase alpha chain: RPD_2912.
Step 8: dUDP => dUTP. ATP + dUDP <=> ADP + dUTP (R02331, EC 2.7.4.6). Catalysed by nucleoside-diphosphate kinase: RPD_2961.

Reaction sequence 6 (genes listed for only part of it)
Step 1: GMP => Guanosine. GMP + H2O <=> Guanosine + Orthophosphate (R01227, EC 3.1.3.5). Catalysed by 5'-nucleotidase: RPD_4302; 5'/3'-nucleotidase: RPD_2784.
Step 2: Guanosine <=> Guanine. Guanosine + Orthophosphate <=> Guanine + alpha-D-Ribose 1-phosphate (R02147, EC 2.4.2.1). Catalysed by purine-nucleoside/S-methyl-5'-thioadenosine phosphorylase / adenosine deaminase: RPD_3877.
Step 3: Guanine => Xanthine. Reaction R01676. No gene is listed for this step.
Step 4: Xanthine => Urate. Reaction R02103 (RPD_0914, RPD_0915, RPD_0916), as in step 7 of reaction sequence 2.

Further reactions
- D-Ribose 5-phosphate => 5-Phospho-alpha-D-ribose 1-diphosphate. ATP + D-Ribose 5-phosphate <=> AMP + 5-Phospho-alpha-D-ribose 1-diphosphate (R01049, EC 2.7.6.1). Catalysed by ribose-phosphate pyrophosphokinase: RPD_1442, RPD_3879.
- 1-(5'-Phosphoribosyl)-5-amino-4-imidazolecarboxamide <=> 5-Amino-4-imidazolecarboxyamide. 1-(5'-Phosphoribosyl)-5-amino-4-imidazolecarboxamide + Diphosphate <=> 5-Amino-4-imidazolecarboxyamide + 5-Phospho-alpha-D-ribose 1-diphosphate (R04378, EC 2.4.2.7). Catalysed by adenine phosphoribosyltransferase: RPD_4212.
- dAMP <=> dADP. ATP + dAMP <=> ADP + dADP (R01547, EC 2.7.4.3). Catalysed by adenylate kinase: RPD_3163.
- dAMP <=> Deoxyadenosine. dAMP + H2O <=> Deoxyadenosine + Orthophosphate (R02088, EC 3.1.3.5, 3.1.3.89). Catalysed by 5'-nucleotidase: RPD_4302; 5'/3'-nucleotidase: RPD_2784; 5'-nucleotidase: RPD_1235.
- AMP <=> Adenine. AMP + Diphosphate <=> Adenine + 5-Phospho-alpha-D-ribose 1-diphosphate (R00190, EC 2.4.2.7). Catalysed by adenine phosphoribosyltransferase: RPD_4212.
- Adenosine <=> Adenine. Adenosine + Orthophosphate <=> Adenine + alpha-D-Ribose 1-phosphate (R01561, EC 2.4.2.1). Catalysed by purine-nucleoside/S-methyl-5'-thioadenosine phosphorylase / adenosine deaminase: RPD_3877.
- Xanthine => Xanthosine 5'-phosphate. Xanthosine 5'-phosphate + Diphosphate <=> Xanthine + 5-Phospho-alpha-D-ribose 1-diphosphate (R02142, EC 2.4.2.22). Catalysed by xanthine phosphoribosyltransferase: RPD_2243.
- Xanthosine 5'-phosphate => Xanthosine. Xanthosine 5'-phosphate + H2O <=> Xanthosine + Orthophosphate (R02719, EC 3.1.3.5). Catalysed by 5'-nucleotidase: RPD_4302; 5'/3'-nucleotidase: RPD_2784.
- Urea => HCO3- + Ammonia. Urea + 2 H2O <=> HCO3- + 2 Ammonia (R13420, EC 3.5.1.5). Catalysed by urease subunit alpha: RPD_3500; urease subunit beta: RPD_3503; urease subunit gamma: RPD_3504.
- ATP => AMP. ATP + H2O <=> AMP + Diphosphate (R00087, EC 3.6.1.9). Catalysed by nucleoside triphosphate diphosphatase: RPD_2752.
- ATP => 3',5'-Cyclic AMP. ATP <=> 3',5'-Cyclic AMP + Diphosphate (R00089, EC 4.6.1.1). Catalysed by adenylate cyclase: RPD_0773, RPD_1795, RPD_2346, RPD_3704, RPD_4017.
- 3',5'-Cyclic AMP => AMP. 3',5'-Cyclic AMP + H2O <=> AMP (R00191, EC 3.1.4.53). Catalysed by 3',5'-cyclic-AMP phosphodiesterase: RPD_3152, RPD_3797.
- GMP => IMP. IMP + Ammonia + NADP+ <=> GMP + NADPH + H+ (R01134, EC 1.7.1.7). Catalysed by GMP reductase: RPD_0604.
- Guanine => GMP. GMP + Diphosphate <=> Guanine + 5-Phospho-alpha-D-ribose 1-diphosphate (R01229, EC 2.4.2.22). Catalysed by xanthine phosphoribosyltransferase: RPD_2243.
- dGTP => dGMP. dGTP + H2O <=> dGMP + Diphosphate (R01855, EC 3.6.1.-). Catalysed by XTP/dITP diphosphohydrolase: RPD_0396.
- dGMP <=> Deoxyguanosine. dGMP + H2O <=> Deoxyguanosine + Orthophosphate (R01968, EC 3.1.3.5, 3.1.3.89). Catalysed by 5'-nucleotidase: RPD_4302; 5'/3'-nucleotidase: RPD_2784; 5'-nucleotidase: RPD_1235.
- dGMP <=> dGDP. ATP + dGMP <=> ADP + dGDP (R02090, EC 2.7.4.8). Catalysed by guanylate kinase: RPD_2974.
- N6-Succino-2-amino-2'-deoxyadenylate => dZMP. N6-Succino-2-amino-2'-deoxyadenylate <=> dZMP + Fumarate (R12851, EC 4.3.2.2). Catalysed by adenylosuccinate lyase: RPD_1769.
- dZMP => dZDP. dZMP + ATP <=> dZDP + ADP (R12852, EC 2.7.4.8). Catalysed by guanylate kinase: RPD_2974.
- dZDP => dZTP. dZDP + ATP <=> dZTP + ADP (R12853, EC 2.7.4.6). Catalysed by nucleoside-diphosphate kinase: RPD_2961.
- dGTP => Deoxyguanosine. dGTP + H2O <=> Deoxyguanosine + Triphosphate (R01856, EC 3.1.5.1). Catalysed by dGTPase: RPD_2796.
- GTP => GMP. GTP + H2O <=> GMP + Diphosphate (R00426, EC 3.6.1.9). Catalysed by nucleoside triphosphate diphosphatase: RPD_2752.
- GTP => Guanosine 3'-diphosphate 5'-triphosphate. ATP + GTP <=> AMP + Guanosine 3'-diphosphate 5'-triphosphate (R00429, EC 2.7.6.5). Catalysed by GTP diphosphokinase / guanosine-3',5'-bis(diphosphate) 3'-diphosphatase: RPD_2647.
- Guanosine 3'-diphosphate 5'-triphosphate <=> Guanosine 3',5'-bis(diphosphate). Guanosine 3'-diphosphate 5'-triphosphate + H2O <=> Guanosine 3',5'-bis(diphosphate) + Orthophosphate (R03409, EC 3.6.1.11, 3.6.1.40). Catalysed by exopolyphosphatase / guanosine-5'-triphosphate,3'-diphosphate pyrophosphatase: RPD_2258, RPD_2951.
- Guanosine 3',5'-bis(diphosphate) <=> GDP. Guanosine 3',5'-bis(diphosphate) + H2O <=> GDP + Diphosphate (R00336, EC 3.1.7.2). Catalysed by GTP diphosphokinase / guanosine-3',5'-bis(diphosphate) 3'-diphosphatase: RPD_2647.
- GTP => 3',5'-Cyclic GMP. GTP <=> 3',5'-Cyclic GMP + Diphosphate (R00434, EC 4.6.1.1). Catalysed by adenylate cyclase: RPD_0773, RPD_1795, RPD_2346, RPD_3704, RPD_4017.
- IDP <=> ITP. ATP + IDP <=> ADP + ITP (R00722, EC 2.7.4.6). Catalysed by nucleoside-diphosphate kinase: RPD_2961.
- ITP => IMP. ITP + H2O <=> IMP + Diphosphate (R00720, EC 3.6.1.66). Catalysed by XTP/dITP diphosphohydrolase: RPD_0396; nucleoside triphosphate diphosphatase: RPD_2752.
- ADP-ribose => D-Ribose 5-phosphate. ADP-ribose + H2O <=> AMP + D-Ribose 5-phosphate (R01054, EC 3.6.1.13, 3.6.1.-). Catalysed by ADP-ribose diphosphatase: RPD_3529.
- alpha-D-Ribose 1-phosphate <=> D-Ribose 5-phosphate (R01057, EC 5.4.2.2). Catalysed by phosphoglucomutase: RPD_3793; phosphomannomutase / phosphoglucomutase: RPD_1464.
- XTP => Xanthosine 5'-phosphate. XTP + H2O <=> Xanthosine 5'-phosphate + Diphosphate (R02720, EC 3.6.1.66). Catalysed by XTP/dITP diphosphohydrolase: RPD_0396.
- dIDP <=> dITP. ATP + dIDP <=> ADP + dITP (R03530, EC 2.7.4.6). Catalysed by nucleoside-diphosphate kinase: RPD_2961.
- dITP => 2'-Deoxyinosine 5'-phosphate. dITP + H2O <=> 2'-Deoxyinosine 5'-phosphate + Diphosphate (R03531, EC 3.6.1.66). Catalysed by XTP/dITP diphosphohydrolase: RPD_0396.
- 2',3'-Cyclic AMP => 3'-AMP. 2',3'-Cyclic AMP + H2O <=> 3'-AMP (R03537, EC 3.1.4.16). Catalysed by 2',3'-cyclic-nucleotide 2'-phosphodiesterase: RPD_4179.
- 3'-AMP => Adenosine. 3'-AMP + H2O <=> Adenosine + Orthophosphate (R01562, EC 3.1.3.6). Catalysed by 5'/3'-nucleotidase: RPD_2784.
- 2',3'-Cyclic GMP => Guanosine 3'-phosphate. 2',3'-Cyclic GMP + H2O <=> Guanosine 3'-phosphate (R05135, EC 3.1.4.16). Catalysed by 2',3'-cyclic-nucleotide 2'-phosphodiesterase: RPD_4179.
- Guanosine 3'-phosphate => Guanosine. Guanosine 3'-phosphate + H2O <=> Guanosine + Orthophosphate (R02148, EC 3.1.3.6). Catalysed by 5'/3'-nucleotidase: RPD_2784.
- Sulfate => Adenylyl sulfate. ATP + Sulfate <=> Diphosphate + Adenylyl sulfate (R00529, EC 2.7.7.4). Catalysed by bifunctional enzyme CysN/CysC: RPD_1153; sulfate adenylyltransferase subunit 2: RPD_1154.
- Adenylyl sulfate => 3'-Phosphoadenylyl sulfate. ATP + Adenylyl sulfate <=> ADP + 3'-Phosphoadenylyl sulfate (R00509, EC 2.7.1.25). Catalysed by bifunctional enzyme CysN/CysC: RPD_1153.

Name of this pathway: Purine metabolism - Rhodopseudomonas palustris BisB5
KEGG pathway rpd00230
Class: Metabolism > Nucleotide metabolism

Modules complete in this genome
- De novo purine biosynthesis, PRPP + glutamine => IMP (M00048)
- Adenine ribonucleotide biosynthesis, IMP => ADP,ATP (M00049)
- Guanine ribonucleotide biosynthesis, IMP => GDP,GTP (M00050)
- PRPP biosynthesis, ribose-5P => PRPP (M00005)
- Adenine ribonucleotide degradation, AMP => Urate (M00958)
